AGORA2 Enterococcus faecalis B1678: Urea cycle
Organism: Enterococcus faecalis B1678
4 reactions and 1 gene.

1. L-Glutamate 5-Semialdehyde Dehydratase (Spontaneous)
   L-Glutamate 5-semialdehyde => 1-Pyrroline-5-carboxylate + Water + proton  (cytosol)

2. ornithine carbamoyltransferase, EC 2.1.3.3
   Carbamoyl phosphate + Ornithine <=> L-citrulline + proton + hydrogenphosphate  (cytosol)
   Genes: 1157348.3.143_21.peg

3. Ornithine Decarboxylase, EC 4.1.1.17
   proton + Ornithine => Carbon dioxide + Putrescine  (cytosol)

4. Spermidine Synthase, EC 2.5.1.16
   S-Adenosylmethioninamine + Putrescine => 5-Methylthioadenosine + proton + Spermidine  (cytosol)